EMBL GEMs Clostridium sulfidigenes 113A: Pyrimidine metabolism
Organism: Clostridium sulfidigenes 113A
4 reactions and 4 genes.
The model file names no subsystems; reactions are grouped by the subsystem or pathway that their identifiers have in BiGG, VMH, KEGG or MetaCyc, so a group may be only a fragment of its pathway.

reaction | equation | compartment | EC | gene rule | PMID
DCMP deaminase | DCMP + H+ + H2O ⇌ DUMP + Ammonium | cytosol | 3.5.4.12 | WP_035131756.1 | -
Pyrimidine-nucleoside phosphorylase (cytosine) | Cytosine + Alpha-D-Ribose 1-phosphate → Cytidine + Phosphate | cytosol | 2.4.2.2 | WP_035129397.1 | -
ITP:cytidine 5'-phosphotransferase | Cytidine + ITP → CMP + H+ + IDP | cytosol | 2.7.1.48 | WP_035133265.1 | -
Uridine kinase (ITP:Uridine) | ITP + Uridine → H+ + IDP + UMP | cytosol | 2.7.1.48 | WP_035132438.1 or WP_035133265.1 | -

Genes: WP_035131756.1, WP_035133265.1, WP_035129397.1, WP_035132438.1